# Biosynthesis of secondary metabolites - Microbacter sp. GSS18 (part 1 of 3)
KEGG pathway mica01110
Organism: Microbacter sp. GSS18 (Prokaryotes > Bacteria > Bacteroidota > Microbacter)
The steps and any description are KEGG's general ones. This genome's genes are matched to them by orthology.
Class: Pathway map

Valine/isoleucine biosynthesis, pyruvate => valine / 2-oxobutanoate => isoleucine (module M00019, complete in this genome):
Step 1: Pyruvate <=> (S)-2-Acetolactate. (S)-2-Acetolactate + CO2 <=> 2 Pyruvate (R00226, EC 2.2.1.6). Catalysed by acetolactate synthase I/II/III large subunit: P0L94_03530, P0L94_09530; acetolactate synthase I/III small subunit: ilvN (P0L94_03535).
Step 2: (S)-2-Acetolactate <=> 3-Hydroxy-3-methyl-2-oxobutanoic acid (R05071, EC 1.1.1.86). Catalysed by ketol-acid reductoisomerase: ilvC (P0L94_03540).
Step 3: 3-Hydroxy-3-methyl-2-oxobutanoic acid <=> (R)-2,3-Dihydroxy-3-methylbutanoate. (R)-2,3-Dihydroxy-3-methylbutanoate + NADP+ <=> 3-Hydroxy-3-methyl-2-oxobutanoic acid + NADPH + H+ (R04440, EC 1.1.1.86). Catalysed by ketol-acid reductoisomerase: ilvC.
* Alternative to steps 2-3: (S)-2-Acetolactate => (R)-2,3-Dihydroxy-3-methylbutanoate. (R)-2,3-Dihydroxy-3-methylbutanoate + NADP+ <=> (S)-2-Acetolactate + NADPH + H+ (R04439, EC 1.1.1.86). Catalysed by ketol-acid reductoisomerase: ilvC.
Step 4: (R)-2,3-Dihydroxy-3-methylbutanoate <=> 3-Methyl-2-oxobutanoic acid. (R)-2,3-Dihydroxy-3-methylbutanoate <=> 3-Methyl-2-oxobutanoic acid + H2O (R04441, EC 4.2.1.9). Catalysed by dihydroxy-acid dehydratase: ilvD (P0L94_03525).
Step 5: 3-Methyl-2-oxobutanoic acid <=> L-Valine. L-Valine + 2-Oxoglutarate <=> 3-Methyl-2-oxobutanoic acid + L-Glutamate (R01214, EC 2.6.1.42). Catalysed by branched-chain amino acid aminotransferase: P0L94_03630.
Step 6: New starting compound: 2-Oxobutanoate <=> (S)-2-Aceto-2-hydroxybutanoate. Pyruvate + 2-Oxobutanoate <=> (S)-2-Aceto-2-hydroxybutanoate + CO2 (R08648, EC 2.2.1.6). Catalysed by acetolactate synthase I/II/III large subunit: P0L94_03530, P0L94_09530; acetolactate synthase I/III small subunit: ilvN.
Step 7: (S)-2-Aceto-2-hydroxybutanoate <=> (R)-3-Hydroxy-3-methyl-2-oxopentanoate (R05069, EC 1.1.1.86). Catalysed by ketol-acid reductoisomerase: ilvC.
Step 8: (R)-3-Hydroxy-3-methyl-2-oxopentanoate <=> (R)-2,3-Dihydroxy-3-methylpentanoate. (R)-2,3-Dihydroxy-3-methylpentanoate + NADP+ <=> (R)-3-Hydroxy-3-methyl-2-oxopentanoate + NADPH + H+ (R05068, EC 1.1.1.86). Catalysed by ketol-acid reductoisomerase: ilvC.
Step 9: (R)-2,3-Dihydroxy-3-methylpentanoate <=> (S)-3-Methyl-2-oxopentanoic acid. (R)-2,3-Dihydroxy-3-methylpentanoate <=> (S)-3-Methyl-2-oxopentanoic acid + H2O (R05070, EC 4.2.1.9). Catalysed by dihydroxy-acid dehydratase: ilvD.
Step 10: (S)-3-Methyl-2-oxopentanoic acid <=> L-Isoleucine. L-Isoleucine + 2-Oxoglutarate <=> (S)-3-Methyl-2-oxopentanoic acid + L-Glutamate (R02199, EC 2.6.1.42). Catalysed by branched-chain amino acid aminotransferase: P0L94_03630.

Histidine biosynthesis, PRPP => histidine (module M00026, complete in this genome):
Step 1: 5-Phospho-alpha-D-ribose 1-diphosphate <=> 1-(5-Phospho-D-ribosyl)-ATP. 1-(5-Phospho-D-ribosyl)-ATP + Diphosphate <=> ATP + 5-Phospho-alpha-D-ribose 1-diphosphate (R01071, EC 2.4.2.17). Catalysed by ATP phosphoribosyltransferase: hisG (P0L94_05270).
Step 2: 1-(5-Phospho-D-ribosyl)-ATP <=> Phosphoribosyl-AMP. 1-(5-Phospho-D-ribosyl)-ATP + H2O <=> Phosphoribosyl-AMP + Diphosphate (R04035, EC 3.6.1.31). Catalysed by phosphoribosyl-ATP pyrophosphohydrolase: P0L94_05265.
Step 3: Phosphoribosyl-AMP <=> 5-(5-Phospho-D-ribosylaminoformimino)-1-(5-phosphoribosyl)-imidazole-4-carboxamide. Phosphoribosyl-AMP + H2O <=> 5-(5-Phospho-D-ribosylaminoformimino)-1-(5-phosphoribosyl)-imidazole-4-carboxamide (R04037, EC 3.5.4.19). Catalysed by phosphoribosyl-AMP cyclohydrolase: hisI (P0L94_05280).
Step 4: 5-(5-Phospho-D-ribosylaminoformimino)-1-(5-phosphoribosyl)-imidazole-4-carboxamide <=> N-(5'-Phospho-D-1'-ribulosylformimino)-5-amino-1-(5''-phospho-D-ribosyl)-4-imidazolecarboxamide (R04640, EC 5.3.1.16). Catalysed by phosphoribosyl isomerase A: priA (P0L94_06925).
Step 5: N-(5'-Phospho-D-1'-ribulosylformimino)-5-amino-1-(5''-phospho-D-ribosyl)-4-imidazolecarboxamide <=> D-erythro-1-(Imidazol-4-yl)glycerol 3-phosphate. N-(5'-Phospho-D-1'-ribulosylformimino)-5-amino-1-(5''-phospho-D-ribosyl)-4-imidazolecarboxamide + L-Glutamine <=> D-erythro-1-(Imidazol-4-yl)glycerol 3-phosphate + 1-(5'-Phosphoribosyl)-5-amino-4-imidazolecarboxamide + L-Glutamate (R04558, EC 4.3.2.10). Catalysed by imidazole glycerol-phosphate synthase subunit HisF: hisF (P0L94_05275); imidazole glycerol-phosphate synthase subunit HisH: hisH (P0L94_06930).
Step 6: D-erythro-1-(Imidazol-4-yl)glycerol 3-phosphate <=> 3-(Imidazol-4-yl)-2-oxopropyl phosphate. D-erythro-1-(Imidazol-4-yl)glycerol 3-phosphate <=> 3-(Imidazol-4-yl)-2-oxopropyl phosphate + H2O (R03457, EC 4.2.1.19). Catalysed by imidazoleglycerol-phosphate dehydratase: hisB (P0L94_06935).
Step 7: 3-(Imidazol-4-yl)-2-oxopropyl phosphate <=> L-Histidinol phosphate. L-Histidinol phosphate + 2-Oxoglutarate <=> 3-(Imidazol-4-yl)-2-oxopropyl phosphate + L-Glutamate (R03243, EC 2.6.1.9). Catalysed by histidinol-phosphate aminotransferase: P0L94_06940, P0L94_13745.
Step 8: L-Histidinol phosphate <=> L-Histidinol. L-Histidinol phosphate + H2O <=> L-Histidinol + Orthophosphate (R03013, EC 3.1.3.15). Catalysed by histidinol-phosphatase: P0L94_03435.
Step 9: L-Histidinol <=> L-Histidinal. L-Histidinol + NAD+ <=> L-Histidinal + NADH + H+ (R03012, EC 1.1.1.23). Catalysed by histidinol dehydrogenase: hisD (P0L94_06115).
Step 10: L-Histidinal <=> L-Histidine. L-Histidinal + H2O + NAD+ <=> L-Histidine + NADH + H+ (R01163, EC 1.1.1.23). Catalysed by histidinol dehydrogenase: hisD.

C5 isoprenoid biosynthesis, non-mevalonate pathway (module M00096, complete in this genome):
Step 1: D-Glyceraldehyde 3-phosphate + Pyruvate <=> 1-Deoxy-D-xylulose 5-phosphate. Pyruvate + D-Glyceraldehyde 3-phosphate <=> 1-Deoxy-D-xylulose 5-phosphate + CO2 (R05636, EC 2.2.1.7). Catalysed by 1-deoxy-D-xylulose-5-phosphate synthase: dxs (P0L94_04900).
Step 2: 1-Deoxy-D-xylulose 5-phosphate <=> 2-C-Methyl-D-erythritol 4-phosphate. 2-C-Methyl-D-erythritol 4-phosphate + NADP+ <=> 1-Deoxy-D-xylulose 5-phosphate + NADPH + H+ (R05688, EC 1.1.1.267). Catalysed by 1-deoxy-D-xylulose-5-phosphate reductoisomerase: dxr (P0L94_07630).
Step 3: 2-C-Methyl-D-erythritol 4-phosphate <=> 4-(Cytidine 5'-diphospho)-2-C-methyl-D-erythritol. 2-C-Methyl-D-erythritol 4-phosphate + CTP <=> 4-(Cytidine 5'-diphospho)-2-C-methyl-D-erythritol + Diphosphate (R05633, EC 2.7.7.60). Catalysed by 2-C-methyl-D-erythritol 4-phosphate cytidylyltransferase / 2-C-methyl-D-erythritol 2,4-cyclodiphosphate synthase: ispD (P0L94_01575).
Step 4: 4-(Cytidine 5'-diphospho)-2-C-methyl-D-erythritol <=> 2-Phospho-4-(cytidine 5'-diphospho)-2-C-methyl-D-erythritol. 4-(Cytidine 5'-diphospho)-2-C-methyl-D-erythritol + ATP <=> 2-Phospho-4-(cytidine 5'-diphospho)-2-C-methyl-D-erythritol + ADP (R05634, EC 2.7.1.148). Catalysed by 4-diphosphocytidyl-2-C-methyl-D-erythritol kinase: P0L94_02225.
Step 5: 2-Phospho-4-(cytidine 5'-diphospho)-2-C-methyl-D-erythritol <=> 2-C-Methyl-D-erythritol 2,4-cyclodiphosphate. 2-Phospho-4-(cytidine 5'-diphospho)-2-C-methyl-D-erythritol <=> 2-C-Methyl-D-erythritol 2,4-cyclodiphosphate + CMP (R05637, EC 4.6.1.12). Catalysed by 2-C-methyl-D-erythritol 4-phosphate cytidylyltransferase / 2-C-methyl-D-erythritol 2,4-cyclodiphosphate synthase: ispD.
Step 6: 2-C-Methyl-D-erythritol 2,4-cyclodiphosphate <=> 1-Hydroxy-2-methyl-2-butenyl 4-diphosphate. 2-C-Methyl-D-erythritol 2,4-cyclodiphosphate + 2 Reduced ferredoxin <=> 1-Hydroxy-2-methyl-2-butenyl 4-diphosphate + H2O + 2 Oxidized ferredoxin (R08689, EC 1.17.7.1). Catalysed by (E)-4-hydroxy-3-methylbut-2-enyl-diphosphate synthase: ispG (P0L94_07590). Alternatively: 1-Hydroxy-2-methyl-2-butenyl 4-diphosphate + H2O + Oxidized flavodoxin <=> 2-C-Methyl-D-erythritol 2,4-cyclodiphosphate + Reduced flavodoxin (R10859, EC 1.17.7.3). Catalysed by (E)-4-hydroxy-3-methylbut-2-enyl-diphosphate synthase: ispG.
Step 7: 1-Hydroxy-2-methyl-2-butenyl 4-diphosphate <=> Isopentenyl diphosphate. 1-Hydroxy-2-methyl-2-butenyl 4-diphosphate + 2 Reduced ferredoxin + 2 H+ <=> Isopentenyl diphosphate + 2 Oxidized ferredoxin + H2O (R05884, EC 1.17.7.4). Catalysed by 4-hydroxy-3-methylbut-2-en-1-yl diphosphate reductase: P0L94_02605.
Step 8: Isopentenyl diphosphate <=> Dimethylallyl diphosphate (R01123, EC 5.3.3.2). Catalysed by isopentenyl-diphosphate Delta-isomerase: idi (P0L94_03115).

Glyoxylate cycle (module M00012, complete in this genome):
Step 1: Acetyl-CoA + Oxaloacetate <=> Citrate. Citrate + CoA <=> Acetyl-CoA + H2O + Oxaloacetate (R00351, EC 2.3.3.1, 2.3.3.5). Catalysed by citrate synthase: P0L94_02910; 2-methylcitrate synthase: P0L94_12120.
Step 2: Citrate <=> cis-Aconitate. Citrate <=> cis-Aconitate + H2O (R01325, EC 4.2.1.3). Catalysed by aconitate hydratase A / 2-methylisocitrate dehydratase: P0L94_04895.
Step 3: cis-Aconitate <=> Isocitrate. Isocitrate <=> cis-Aconitate + H2O (R01900, EC 4.2.1.3). Catalysed by aconitate hydratase A / 2-methylisocitrate dehydratase: P0L94_04895.
Step 4: Isocitrate <=> Glyoxylate. Isocitrate <=> Succinate + Glyoxylate (R00479, EC 4.1.3.1). Catalysed by isocitrate/methylisocitrate lyase: P0L94_07585.
Step 5: Acetyl-CoA + Glyoxylate <=> (S)-Malate. (S)-Malate + CoA <=> Acetyl-CoA + H2O + Glyoxylate (R00472, EC 2.3.3.9). Catalysed by malate synthase: aceB (P0L94_18540).
Step 6: (S)-Malate <=> Oxaloacetate. (S)-Malate + NAD+ <=> Oxaloacetate + NADH + H+ (R00342, EC 1.1.1.37). Catalysed by malate dehydrogenase: P0L94_15180.

Threonine biosynthesis, aspartate => homoserine => threonine (module M00018, complete in this genome):
Step 1: L-Aspartate <=> 4-Phospho-L-aspartate. ATP + L-Aspartate <=> ADP + 4-Phospho-L-aspartate (R00480, EC 2.7.2.4). Catalysed by aspartate kinase: P0L94_01255.
Step 2: 4-Phospho-L-aspartate <=> L-Aspartate 4-semialdehyde. L-Aspartate 4-semialdehyde + Orthophosphate + NADP+ <=> 4-Phospho-L-aspartate + NADPH + H+ (R02291, EC 1.2.1.11). Catalysed by aspartate-semialdehyde dehydrogenase: P0L94_01260.
Step 3: L-Aspartate 4-semialdehyde <=> L-Homoserine. L-Homoserine + NAD+ <=> L-Aspartate 4-semialdehyde + NADH + H+ (R01773, EC 1.1.1.3). Catalysed by homoserine dehydrogenase: P0L94_07800. Alternatively: L-Homoserine + NADP+ <=> L-Aspartate 4-semialdehyde + NADPH + H+ (R01775, EC 1.1.1.3). Catalysed by homoserine dehydrogenase: P0L94_07800.
Step 4: L-Homoserine <=> O-Phospho-L-homoserine. ATP + L-Homoserine <=> ADP + O-Phospho-L-homoserine (R01771, EC 2.7.1.39). Catalysed by homoserine kinase: thrB (P0L94_07790).
Step 5: O-Phospho-L-homoserine <=> L-Threonine. O-Phospho-L-homoserine + H2O <=> L-Threonine + Orthophosphate (R01466, EC 4.2.3.1). Catalysed by threonine synthase: thrC (P0L94_07795).

Ornithine-ammonia cycle (module M00978, complete in this genome):
Step 1: Ammonia <=> L-Glutamine. ATP + L-Glutamate + Ammonia <=> ADP + Orthophosphate + L-Glutamine (R00253, EC 6.3.1.2). Catalysed by glutamine synthetase: P0L94_00385, P0L94_04770, glnA (P0L94_04780).
Step 2: L-Glutamine <=> Carbamoyl phosphate. 2 ATP + L-Glutamine + HCO3- + H2O <=> 2 ADP + Orthophosphate + L-Glutamate + Carbamoyl phosphate (R00575, EC 6.3.5.5). Catalysed by carbamoyl-phosphate synthase large subunit: carB (P0L94_05220); carbamoyl-phosphate synthase small subunit: carA (P0L94_05215).
Step 3: Carbamoyl phosphate <=> L-Citrulline. Carbamoyl phosphate + L-Ornithine <=> Orthophosphate + L-Citrulline (R01398, EC 2.1.3.3). Catalysed by ornithine carbamoyltransferase: argF (P0L94_06800).
Step 4: L-Citrulline <=> N-(L-Arginino)succinate. ATP + L-Citrulline + L-Aspartate <=> AMP + Diphosphate + N-(L-Arginino)succinate (R01954, EC 6.3.4.5). Catalysed by argininosuccinate synthase: argG (P0L94_14405).
Step 5: N-(L-Arginino)succinate <=> L-Arginine. N-(L-Arginino)succinate <=> Fumarate + L-Arginine (R01086, EC 4.3.2.1). Catalysed by argininosuccinate lyase: argH (P0L94_06790).
Step 6: L-Arginine <=> CO2 + Ammonia. L-Arginine + 2 H2O <=> L-Ornithine + CO2 + 2 Ammonia (R13308, EC 3.5.3.27). Catalysed by arginine dihydrolase: P0L94_11930.

Leucine biosynthesis, 2-oxoisovalerate => 2-oxoisocaproate (module M00432, complete in this genome):
Step 1: 3-Methyl-2-oxobutanoic acid + Acetyl-CoA <=> alpha-Isopropylmalate. alpha-Isopropylmalate + CoA <=> Acetyl-CoA + 3-Methyl-2-oxobutanoic acid + H2O (R01213, EC 2.3.3.13). Catalysed by 2-isopropylmalate synthase: leuA (P0L94_04570).
Step 2: alpha-Isopropylmalate <=> (2R,3S)-3-Isopropylmalate. alpha-Isopropylmalate <=> 2-Isopropylmaleate + H2O (R03968, EC 4.2.1.33). Catalysed by 3-isopropylmalate/(R)-2-methylmalate dehydratase large subunit: leuC (P0L94_03720); 3-isopropylmalate/(R)-2-methylmalate dehydratase small subunit: leuD (P0L94_03725). Then: (2R,3S)-3-Isopropylmalate <=> 2-Isopropylmaleate + H2O (R04001, EC 4.2.1.33). Catalysed by 3-isopropylmalate/(R)-2-methylmalate dehydratase large subunit: leuC; 3-isopropylmalate/(R)-2-methylmalate dehydratase small subunit: leuD.
Step 3: (2R,3S)-3-Isopropylmalate => 4-Methyl-2-oxopentanoate. (2R,3S)-3-Isopropylmalate + NAD+ <=> (2S)-2-Isopropyl-3-oxosuccinate + NADH + H+ (R04426, EC 1.1.1.85). Catalysed by 3-isopropylmalate dehydrogenase: P0L94_03625. Then: 4-Methyl-2-oxopentanoate + CO2 <=> (2S)-2-Isopropyl-3-oxosuccinate (R01652). Non-enzymatic.

dTDP-L-Rha biosynthesis, Glc-1P => dTDP-L-Rha (module M00793, complete in this genome):
Step 1: D-Glucose 1-phosphate <=> dTDP-glucose. dTTP + D-Glucose 1-phosphate <=> Diphosphate + dTDP-glucose (R02328, EC 2.7.7.24). Catalysed by glucose-1-phosphate thymidylyltransferase: rfbA (P0L94_09020).
Step 2: dTDP-glucose <=> dTDP-4-oxo-6-deoxy-D-glucose. dTDP-glucose <=> dTDP-4-oxo-6-deoxy-D-glucose + H2O (R06513, EC 4.2.1.46). Catalysed by dTDP-glucose 4,6-dehydratase: rfbB (P0L94_09025).
Step 3: dTDP-4-oxo-6-deoxy-D-glucose <=> dTDP-4-dehydro-beta-L-rhamnose (R06514, EC 5.1.3.13). Catalysed by dTDP-4-dehydrorhamnose 3,5-epimerase/reductase: P0L94_09030.
Step 4: dTDP-4-dehydro-beta-L-rhamnose <=> dTDP-L-rhamnose. dTDP-L-rhamnose + NADP+ <=> dTDP-4-dehydro-beta-L-rhamnose + NADPH + H+ (R02777, EC 1.1.1.133). Catalysed by dTDP-4-dehydrorhamnose 3,5-epimerase/reductase: P0L94_09030.

C10-C20 isoprenoid biosynthesis, bacteria (module M00364, complete in this genome):
Step 1: Dimethylallyl diphosphate + Isopentenyl diphosphate <=> Geranyl diphosphate. Dimethylallyl diphosphate + Isopentenyl diphosphate <=> Diphosphate + Geranyl diphosphate (R01658, EC 2.5.1.1). Catalysed by geranylgeranyl diphosphate synthase, type I: P0L94_03110, P0L94_06235.
Step 2: Geranyl diphosphate + Isopentenyl diphosphate <=> trans,trans-Farnesyl diphosphate. Geranyl diphosphate + Isopentenyl diphosphate <=> Diphosphate + trans,trans-Farnesyl diphosphate (R02003, EC 2.5.1.10). Catalysed by geranylgeranyl diphosphate synthase, type I: P0L94_03110, P0L94_06235.
Step 3: trans,trans-Farnesyl diphosphate + Isopentenyl diphosphate <=> Geranylgeranyl diphosphate. trans,trans-Farnesyl diphosphate + Isopentenyl diphosphate <=> Diphosphate + Geranylgeranyl diphosphate (R02061, EC 2.5.1.29). Catalysed by geranylgeranyl diphosphate synthase, type I: P0L94_03110, P0L94_06235.

Cysteine biosynthesis, serine => cysteine (module M00021, complete in this genome):
Step 1: L-Serine <=> O-Acetyl-L-serine. L-Serine + Acetyl-CoA <=> O-Acetyl-L-serine + CoA (R00586, EC 2.3.1.30). Catalysed by serine O-acetyltransferase: cysE (P0L94_07765).
Step 2: O-Acetyl-L-serine + Hydrogen sulfide <=> L-Cysteine. O-Acetyl-L-serine + Hydrogen sulfide <=> L-Cysteine + Acetate (R00897, EC 2.5.1.47). Catalysed by cysteine synthase: P0L94_05405, cysK (P0L94_07755), cysK (P0L94_07760).

Heme biosynthesis, plants and bacteria, glutamate => heme (module M00121, partly present):
Step 1: L-Glutamate <=> L-Glutamyl-tRNA(Glu). tRNA(Glu) + L-Glutamate + ATP <=> L-Glutamyl-tRNA(Glu) + Diphosphate + AMP (R05578, EC 6.1.1.17). Catalysed by glutamyl-tRNA synthetase: gltX (P0L94_03645).
Step 2: L-Glutamyl-tRNA(Glu) <=> (S)-4-Amino-5-oxopentanoate. L-Glutamyl-tRNA(Glu) + NADPH + H+ <=> (S)-4-Amino-5-oxopentanoate + tRNA(Glu) + NADP+ (R04109, EC 1.2.1.70). Catalysed by glutamyl-tRNA reductase: P0L94_02150.
Step 3: (S)-4-Amino-5-oxopentanoate <=> 5-Aminolevulinate. 5-Aminolevulinate <=> (S)-4-Amino-5-oxopentanoate (R02272, EC 5.4.3.8). Catalysed by glutamate-1-semialdehyde 2,1-aminomutase: P0L94_02180, P0L94_14100.
Step 4: 5-Aminolevulinate <=> Porphobilinogen. 2 5-Aminolevulinate <=> Porphobilinogen + 2 H2O (R00036, EC 4.2.1.24). Catalysed by porphobilinogen synthase: hemB (P0L94_02175).
Step 5: Porphobilinogen <=> Hydroxymethylbilane. 4 Porphobilinogen + H2O <=> Hydroxymethylbilane + 4 Ammonia (R00084, EC 2.5.1.61). Catalysed by hydroxymethylbilane synthase: hemC (P0L94_02170).
Step 6: Hydroxymethylbilane <=> Uroporphyrinogen III. Hydroxymethylbilane <=> Uroporphyrinogen III + H2O (R03165, EC 4.2.1.75). Catalysed by uroporphyrinogen-III synthase: P0L94_06700, P0L94_12435.
Step 7: Uroporphyrinogen III <=> Coproporphyrinogen III. Uroporphyrinogen III <=> Coproporphyrinogen III + 4 CO2 (R03197, EC 4.1.1.37). Catalysed by uroporphyrinogen decarboxylase: hemE (P0L94_02155).
Step 8: Coproporphyrinogen III <=> Protoporphyrinogen IX. Reaction R03220 or R06895. No gene is listed for this step.
Step 9: Protoporphyrinogen IX <=> Protoporphyrin. Protoporphyrinogen IX + 3 Oxygen <=> Protoporphyrin + 3 Hydrogen peroxide (R03222, EC 1.3.3.4). Catalysed by protoporphyrinogen/coproporphyrinogen III oxidase: P0L94_12455. Alternatively: Protoporphyrinogen IX + 3 Quinone <=> Protoporphyrin + 3 Hydroquinone (R09489, EC 1.3.5.3). Catalysed by menaquinone-dependent protoporphyrinogen oxidase: P0L94_11135.
Step 10: Protoporphyrin <=> Heme. Protoporphyrin + Fe2+ <=> Heme + 2 H+ (R00310, EC 4.98.1.1). Catalysed by protoporphyrin/coproporphyrin ferrochelatase: P0L94_04195.

Riboflavin biosynthesis, plants and bacteria, GTP => riboflavin/FMN/FAD (module M00125, partly present):
Step 1: GTP <=> 2,5-Diamino-6-(5-phospho-D-ribosylamino)pyrimidin-4(3H)-one. GTP + 4 H2O <=> Formate + 2,5-Diamino-6-(5-phospho-D-ribosylamino)pyrimidin-4(3H)-one + 2 Orthophosphate (R00425, EC 3.5.4.25). Catalysed by 3,4-dihydroxy 2-butanone 4-phosphate synthase / GTP cyclohydrolase II: ribA (P0L94_09345).
Step 2: 2,5-Diamino-6-(5-phospho-D-ribosylamino)pyrimidin-4(3H)-one <=> 5-Amino-6-(5'-phosphoribosylamino)uracil. 2,5-Diamino-6-(5-phospho-D-ribosylamino)pyrimidin-4(3H)-one + H2O <=> 5-Amino-6-(5'-phosphoribosylamino)uracil + Ammonia (R03459, EC 3.5.4.26). Catalysed by diaminohydroxyphosphoribosylaminopyrimidine deaminase / 5-amino-6-(5-phosphoribosylamino)uracil reductase: ribD (P0L94_09335).
Step 3: 5-Amino-6-(5'-phosphoribosylamino)uracil <=> 5-Amino-6-(5'-phospho-D-ribitylamino)uracil. 5-Amino-6-(5'-phospho-D-ribitylamino)uracil + NADP+ <=> 5-Amino-6-(5'-phosphoribosylamino)uracil + NADPH + H+ (R03458, EC 1.1.1.193). Catalysed by diaminohydroxyphosphoribosylaminopyrimidine deaminase / 5-amino-6-(5-phosphoribosylamino)uracil reductase: ribD.
Step 4: 5-Amino-6-(5'-phospho-D-ribitylamino)uracil <=> 5-Amino-6-(1-D-ribitylamino)uracil. Reaction R07280. No gene is listed for this step.
Step 5: New starting compound: D-Ribulose 5-phosphate <=> L-3,4-Dihydroxybutan-2-one 4-phosphate. D-Ribulose 5-phosphate <=> L-3,4-Dihydroxybutan-2-one 4-phosphate + Formate (R07281, EC 4.1.99.12). Catalysed by 3,4-dihydroxy 2-butanone 4-phosphate synthase / GTP cyclohydrolase II: ribA.
Step 6: 5-Amino-6-(1-D-ribitylamino)uracil + L-3,4-Dihydroxybutan-2-one 4-phosphate <=> 6,7-Dimethyl-8-(D-ribityl)lumazine. 5-Amino-6-(1-D-ribitylamino)uracil + L-3,4-Dihydroxybutan-2-one 4-phosphate <=> 6,7-Dimethyl-8-(D-ribityl)lumazine + 2 H2O + Orthophosphate (R04457, EC 2.5.1.78). Catalysed by 6,7-dimethyl-8-ribityllumazine synthase: ribH (P0L94_09350).
Step 7: 6,7-Dimethyl-8-(D-ribityl)lumazine <=> Riboflavin. 2 6,7-Dimethyl-8-(D-ribityl)lumazine <=> Riboflavin + 5-Amino-6-(1-D-ribitylamino)uracil (R00066, EC 2.5.1.9). Catalysed by riboflavin synthase: P0L94_09340.
Step 8: Riboflavin <=> FMN. ATP + Riboflavin <=> ADP + FMN (R00549, EC 2.7.1.26). Catalysed by riboflavin kinase / FMN adenylyltransferase: P0L94_07470, P0L94_10175.
Step 9: FMN <=> FAD. ATP + FMN <=> Diphosphate + FAD (R00161, EC 2.7.7.2). Catalysed by riboflavin kinase / FMN adenylyltransferase: P0L94_07470, P0L94_10175.

Menaquinone biosynthesis, chorismate (+ polyprenyl-PP) => menaquinol (module M00116, partly present):
Step 1: Chorismate <=> Isochorismate (R01717, EC 5.4.4.2). Catalysed by menaquinone-specific isochorismate synthase: P0L94_17745.
Step 2: Isochorismate <=> 2-Succinyl-5-enolpyruvyl-6-hydroxy-3-cyclohexene-1-carboxylate. Isochorismate + 2-Oxoglutarate <=> 2-Succinyl-5-enolpyruvyl-6-hydroxy-3-cyclohexene-1-carboxylate + CO2 (R08165, EC 2.2.1.9). Catalysed by 2-succinyl-5-enolpyruvyl-6-hydroxy-3-cyclohexene-1-carboxylate synthase: menD (P0L94_17720).
Step 3: 2-Succinyl-5-enolpyruvyl-6-hydroxy-3-cyclohexene-1-carboxylate <=> (1R,6R)-6-Hydroxy-2-succinylcyclohexa-2,4-diene-1-carboxylate. Reaction R08166. No gene is listed for this step.
Step 4: (1R,6R)-6-Hydroxy-2-succinylcyclohexa-2,4-diene-1-carboxylate <=> 2-Succinylbenzoate. 2-Succinylbenzoate + H2O <=> (1R,6R)-6-Hydroxy-2-succinylcyclohexa-2,4-diene-1-carboxylate (R04031, EC 4.2.1.113). Catalysed by o-succinylbenzoate synthase: menC (P0L94_12525), P0L94_17645.
Step 5: 2-Succinylbenzoate <=> 2-Succinylbenzoyl-CoA. ATP + 2-Succinylbenzoate + CoA <=> AMP + Diphosphate + 2-Succinylbenzoyl-CoA (R04030, EC 6.2.1.26). Catalysed by o-succinylbenzoate---CoA ligase: P0L94_17700.
Step 6: 2-Succinylbenzoyl-CoA <=> 1,4-Dihydroxy-2-naphthoyl-CoA. 2-Succinylbenzoyl-CoA <=> 1,4-Dihydroxy-2-naphthoyl-CoA + H2O (R07263, EC 4.1.3.36). Catalysed by naphthoate synthase: P0L94_17695.
Step 7: 1,4-Dihydroxy-2-naphthoyl-CoA <=> 1,4-Dihydroxy-2-naphthoate. 1,4-Dihydroxy-2-naphthoyl-CoA + H2O <=> 1,4-Dihydroxy-2-naphthoate + CoA (R07262, EC 3.1.2.28). Catalysed by 1,4-dihydroxy-2-naphthoyl-CoA hydrolase: P0L94_12115.
Step 8: 1,4-Dihydroxy-2-naphthoate + all-trans-Polyprenyl diphosphate <=> Demethylmenaquinol. all-trans-Polyprenyl diphosphate + 1,4-Dihydroxy-2-naphthoate <=> Demethylmenaquinol + Diphosphate + CO2 (R10757, EC 2.5.1.74). Catalysed by 1,4-dihydroxy-2-naphthoate polyprenyltransferase: P0L94_17705.
Step 9: Demethylmenaquinol <=> Menaquinol. Demethylmenaquinol + S-Adenosyl-L-methionine <=> Menaquinol + S-Adenosyl-L-homocysteine (R09736, EC 2.1.1.163). Catalysed by demethylmenaquinone methyltransferase / 2-methoxy-6-polyprenyl-1,4-benzoquinol methylase: P0L94_17755.

Lysine biosynthesis, DAP aminotransferase pathway, aspartate => lysine (module M00527, partly present):
Step 1: L-Aspartate <=> 4-Phospho-L-aspartate. Reaction R00480 (P0L94_01255), as in step 1 of module M00018.
Step 2: 4-Phospho-L-aspartate <=> L-Aspartate 4-semialdehyde. Reaction R02291 (P0L94_01260), as in step 2 of module M00018.
Step 3: L-Aspartate 4-semialdehyde <=> (2S,4S)-4-Hydroxy-2,3,4,5-tetrahydrodipicolinate. L-Aspartate 4-semialdehyde + Pyruvate <=> (2S,4S)-4-Hydroxy-2,3,4,5-tetrahydrodipicolinate + H2O (R10147, EC 4.3.3.7). Catalysed by 4-hydroxy-tetrahydrodipicolinate synthase: dapA (P0L94_07050), P0L94_08310.
Step 4: (2S,4S)-4-Hydroxy-2,3,4,5-tetrahydrodipicolinate <=> 2,3,4,5-Tetrahydrodipicolinate. 2,3,4,5-Tetrahydrodipicolinate + NAD+ + H2O <=> (2S,4S)-4-Hydroxy-2,3,4,5-tetrahydrodipicolinate + NADH + H+ (R04198, EC 1.17.1.8). Catalysed by 4-hydroxy-tetrahydrodipicolinate reductase: dapB (P0L94_07280). Alternatively: 2,3,4,5-Tetrahydrodipicolinate + NADP+ + H2O <=> (2S,4S)-4-Hydroxy-2,3,4,5-tetrahydrodipicolinate + NADPH + H+ (R04199, EC 1.17.1.8). Catalysed by 4-hydroxy-tetrahydrodipicolinate reductase: dapB.
Step 5: 2,3,4,5-Tetrahydrodipicolinate <=> LL-2,6-Diaminoheptanedioate. Reaction R07613. No gene is listed for this step.
Step 6: LL-2,6-Diaminoheptanedioate <=> meso-2,6-Diaminoheptanedioate (R02735, EC 5.1.1.7). Catalysed by diaminopimelate epimerase: dapF (P0L94_06975).
Step 7: meso-2,6-Diaminoheptanedioate <=> L-Lysine. meso-2,6-Diaminoheptanedioate <=> L-Lysine + CO2 (R00451, EC 4.1.1.20). Catalysed by diaminopimelate decarboxylase: lysA (P0L94_07805).

Shikimate pathway, phosphoenolpyruvate + erythrose-4P => chorismate (module M00022, partly present):
Step 1: Phosphoenolpyruvate + D-Erythrose 4-phosphate <=> 2-Dehydro-3-deoxy-D-arabino-heptonate 7-phosphate. Phosphoenolpyruvate + D-Erythrose 4-phosphate + H2O <=> 2-Dehydro-3-deoxy-D-arabino-heptonate 7-phosphate + Orthophosphate (R01826, EC 2.5.1.54). Catalysed by 3-deoxy-7-phosphoheptulonate synthase: P0L94_06255.
Step 2: 2-Dehydro-3-deoxy-D-arabino-heptonate 7-phosphate <=> 3-Dehydroquinate. 2-Dehydro-3-deoxy-D-arabino-heptonate 7-phosphate <=> 3-Dehydroquinate + Orthophosphate (R03083, EC 4.2.3.4). Catalysed by 3-dehydroquinate synthase: aroB (P0L94_05160).
Step 3: 3-Dehydroquinate <=> 3-Dehydroshikimate. 3-Dehydroquinate <=> 3-Dehydroshikimate + H2O (R03084, EC 4.2.1.10). Catalysed by 3-dehydroquinate dehydratase II: P0L94_05165.
Step 4: 3-Dehydroshikimate <=> Shikimate. Reaction R02413. No gene is listed for this step.
Step 5: Shikimate <=> Shikimate 3-phosphate. ATP + Shikimate <=> ADP + Shikimate 3-phosphate (R02412, EC 2.7.1.71). Catalysed by shikimate kinase: P0L94_05155.
Step 6: Shikimate 3-phosphate <=> 5-O-(1-Carboxyvinyl)-3-phosphoshikimate. Phosphoenolpyruvate + Shikimate 3-phosphate <=> Orthophosphate + 5-O-(1-Carboxyvinyl)-3-phosphoshikimate (R03460, EC 2.5.1.19). Catalysed by 3-phosphoshikimate 1-carboxyvinyltransferase: aroA (P0L94_08670).
Step 7: 5-O-(1-Carboxyvinyl)-3-phosphoshikimate <=> Chorismate. 5-O-(1-Carboxyvinyl)-3-phosphoshikimate <=> Chorismate + Orthophosphate (R01714, EC 4.2.3.5). Catalysed by chorismate synthase: aroC (P0L94_05150).

Trehalose biosynthesis, D-glucose-1P => trehalose (module M00565, partly present):
Step 1: D-Glucose 1-phosphate <=> ADP-glucose. ATP + D-Glucose 1-phosphate <=> Diphosphate + ADP-glucose (R00948, EC 2.7.7.27). Catalysed by glucose-1-phosphate adenylyltransferase: P0L94_05685.
Step 2: ADP-glucose <=> Amylose. Reaction R02421. No gene is listed for this step.
